# Metabolic pathways - Sulfuricaulis limicola (part 4 of 6)
KEGG pathway slim01100
Organism: Sulfuricaulis limicola (Prokaryotes > Bacteria > other Gammaproteobacteria > Sulfuricaulis)
Genes are placed on KEGG's reference pathway by orthology. The organism may not use every step.

## Ubiquinone biosynthesis, O2-independent, prokaryotes, chorismate (+ polyprenyl-PP) => ubiquinol (module M00989, partly present)
Step 9: 3-Demethylubiquinol <=> Ubiquinol. Reaction R12657 (SCL_1170), as in step 9 of module M00117.

## PreQ1 biosynthesis, GTP => 7-Aminomethyl-7-deazaguanine (module M00988, partly present)
Step 1: GTP <=> Formamidopyrimidine nucleoside triphosphate. Reaction R00428 (SCL_2120), as in step 1 of module M00126.
Step 2: Formamidopyrimidine nucleoside triphosphate <=> 2,5-Diaminopyrimidine nucleoside triphosphate. Reaction R05046 (SCL_2120), as in step 2 of module M00126.
Step 3: 2,5-Diaminopyrimidine nucleoside triphosphate <=> 2,5-Diamino-6-(5'-triphosphoryl-3',4'-trihydroxy-2'-oxopentyl)-amino-4-oxopyrimidine. Reaction R05048 (SCL_2120), as in step 3 of module M00126.
Step 4: 2,5-Diamino-6-(5'-triphosphoryl-3',4'-trihydroxy-2'-oxopentyl)-amino-4-oxopyrimidine <=> 7,8-Dihydroneopterin 3'-triphosphate. Reaction R04639 (SCL_2120), as in step 4 of module M00126.
Step 5: 7,8-Dihydroneopterin 3'-triphosphate <=> 6-Carboxy-5,6,7,8-tetrahydropterin. 7,8-Dihydroneopterin 3'-triphosphate + H2O <=> 6-Carboxy-5,6,7,8-tetrahydropterin + Acetaldehyde + Triphosphate (R09959, EC 4.1.2.50). Catalysed by 6-pyruvoyltetrahydropterin/6-carboxytetrahydropterin synthase: SCL_1063.
Step 6: 6-Carboxy-5,6,7,8-tetrahydropterin <=> 7-Carboxy-7-carbaguanine. 6-Carboxy-5,6,7,8-tetrahydropterin <=> 7-Carboxy-7-carbaguanine + Ammonia (R10002, EC 4.3.99.3). Catalysed by 7-carboxy-7-deazaguanine synthase: SCL_2246.
Step 7: 7-Carboxy-7-carbaguanine <=> 7-Cyano-7-carbaguanine. 2 ATP + Ammonia + 7-Carboxy-7-carbaguanine <=> 2 AMP + 2 Diphosphate + 7-Cyano-7-carbaguanine (R09978, EC 6.3.4.20). Catalysed by 7-cyano-7-deazaguanine synthase: SCL_2245.
Step 8: 7-Cyano-7-carbaguanine <=> 7-Aminomethyl-7-carbaguanine. Reaction R07605. No gene is listed for this step.

## Formaldehyde assimilation, serine pathway (module M00346, partly present)
Step 1: Glycine <=> L-Serine. 5,10-Methylenetetrahydrofolate + Glycine + H2O <=> Tetrahydrofolate + L-Serine (R00945, EC 2.1.2.1). Catalysed by glycine hydroxymethyltransferase: SCL_1133.
Step 2: L-Serine <=> Hydroxypyruvate. L-Serine + Glyoxylate <=> Hydroxypyruvate + Glycine (R00588, EC 2.6.1.45). Catalysed by alanine-glyoxylate transaminase / serine-glyoxylate transaminase / serine-pyruvate transaminase: SCL_0424.
Step 3: Hydroxypyruvate <=> D-Glycerate. D-Glycerate + NAD+ <=> Hydroxypyruvate + NADH + H+ (R01388, EC 1.1.1.29, 1.1.1.81). Catalysed by glycerate dehydrogenase: SCL_1149; glyoxylate/hydroxypyruvate/2-ketogluconate reductase: SCL_2327.
Step 4: D-Glycerate <=> 2-Phospho-D-glycerate. D-Glycerate + ATP <=> 2-Phospho-D-glycerate + ADP (R08572, EC 2.7.1.165). Catalysed by glycerate 2-kinase: SCL_0847.
Step 5: 2-Phospho-D-glycerate <=> Phosphoenolpyruvate. Reaction R00658 (SCL_1547), as in step 9 of module M00001.
Step 6: Phosphoenolpyruvate <=> Oxaloacetate. Reaction R00345. No gene is listed for this step.
Step 7: Oxaloacetate <=> (S)-Malate. Reaction R00342 (SCL_2752), as in step 10 of module M00009.
Step 8: (S)-Malate <=> L-Malyl-CoA. Reaction R01256. No gene is listed for this step.
Step 9: L-Malyl-CoA <=> Glyoxylate. Reaction R00473. No gene is listed for this step.
Step 10: Glyoxylate <=> Glycine. Reaction R00588 (SCL_0424), as in step 2 of module M00346.

## De novo pyrimidine biosynthesis, glutamine (+ PRPP) => UMP (module M00051, partly present)
Step 1: L-Glutamine <=> Carbamoyl phosphate. 2 ATP + L-Glutamine + HCO3- + H2O <=> 2 ADP + Orthophosphate + L-Glutamate + Carbamoyl phosphate (R00575, EC 6.3.5.5). Catalysed by carbamoyl-phosphate synthase large subunit: SCL_1204, SCL_2077; carbamoyl-phosphate synthase small subunit: SCL_2078.
Step 2: Carbamoyl phosphate <=> N-Carbamoyl-L-aspartate. Carbamoyl phosphate + L-Aspartate <=> Orthophosphate + N-Carbamoyl-L-aspartate (R01397, EC 2.1.3.2). Catalysed by aspartate carbamoyltransferase catalytic subunit: SCL_2451.
Step 3: N-Carbamoyl-L-aspartate <=> (S)-Dihydroorotate. (S)-Dihydroorotate + H2O <=> N-Carbamoyl-L-aspartate (R01993, EC 3.5.2.3). Catalysed by dihydroorotase: SCL_2380, SCL_2452.
Step 4: (S)-Dihydroorotate <=> Orotate. (S)-Dihydroorotate + Quinone <=> Orotate + Hydroquinone (R01868, EC 1.3.5.2). Catalysed by dihydroorotate dehydrogenase: SCL_2001.
Step 5: Orotate + 5-Phospho-alpha-D-ribose 1-diphosphate <=> Orotidine 5'-phosphate. Orotidine 5'-phosphate + Diphosphate <=> Orotate + 5-Phospho-alpha-D-ribose 1-diphosphate (R01870, EC 2.4.2.10). Catalysed by orotate phosphoribosyltransferase: SCL_2465.
Step 6: Orotidine 5'-phosphate <=> UMP. Orotidine 5'-phosphate <=> UMP + CO2 (R00965, EC 4.1.1.23). Catalysed by orotidine-5'-phosphate decarboxylase: SCL_1188.

## Methionine biosynthesis, aspartate => homoserine => methionine (module M00017, partly present)
Step 1: L-Aspartate <=> 4-Phospho-L-aspartate. Reaction R00480 (SCL_1736), as in step 1 of module M00016.
Step 2: 4-Phospho-L-aspartate <=> L-Aspartate 4-semialdehyde. Reaction R02291 (SCL_1888), as in step 2 of module M00016.
Step 3: L-Aspartate 4-semialdehyde <=> L-Homoserine. L-Homoserine + NAD+ <=> L-Aspartate 4-semialdehyde + NADH + H+ (R01773, EC 1.1.1.3). Catalysed by homoserine dehydrogenase: SCL_1487. Alternatively: L-Homoserine + NADP+ <=> L-Aspartate 4-semialdehyde + NADPH + H+ (R01775, EC 1.1.1.3). Catalysed by homoserine dehydrogenase: SCL_1487.
Step 4: L-Homoserine <=> O-Succinyl-L-homoserine. Succinyl-CoA + L-Homoserine <=> CoA + O-Succinyl-L-homoserine (R01777, EC 2.3.1.46). Catalysed by homoserine O-succinyltransferase/O-acetyltransferase: SCL_2598.
Step 5: O-Succinyl-L-homoserine <=> L-Cystathionine. Reaction R03260. No gene is listed for this step.
Step 6: From the product of step 3: L-Homoserine <=> O-Phospho-L-homoserine. Reaction R01771. No gene is listed for this step.
Step 7: O-Phospho-L-homoserine <=> L-Cystathionine. Reaction R13363. No gene is listed for this step.
Step 8: L-Cystathionine <=> L-Homocysteine. Reaction R01286. No gene is listed for this step.
Step 9: L-Homocysteine <=> L-Methionine. 5-Methyltetrahydrofolate + L-Homocysteine <=> Tetrahydrofolate + L-Methionine (R00946, EC 2.1.1.13). Catalysed by 5-methyltetrahydrofolate--homocysteine methyltransferase: SCL_1904.

## Thiamine biosynthesis, prokaryotes, AIR (+ DXP/tyrosine) => TMP/TPP (module M00127, partly present)
Step 1: Sulfur-carrier protein <=> Adenylyl-[sulfur-carrier protein]. Reaction R07459. No gene is listed for this step.
Step 2: Adenylyl-[sulfur-carrier protein] <=> Thiocarboxy-[sulfur-carrier protein]. Reaction R07461. No gene is listed for this step.
Step 3: New starting compound: L-Tyrosine <=> Iminoglycine. Reaction R10246. No gene is listed for this step.
Step 4: 1-Deoxy-D-xylulose 5-phosphate + Iminoglycine + Thiocarboxy-[sulfur-carrier protein] <=> 2-[(2R,5Z)-2-Carboxy-4-methylthiazol-5(2H)-ylidene]ethyl phosphate. 1-Deoxy-D-xylulose 5-phosphate + Iminoglycine + Thiocarboxy-[sulfur-carrier protein] <=> 2-[(2R,5Z)-2-Carboxy-4-methylthiazol-5(2H)-ylidene]ethyl phosphate + Sulfur-carrier protein + 2 H2O (R10247, EC 2.8.1.10). Catalysed by thiazole synthase: SCL_0188.
Step 5: 2-[(2R,5Z)-2-Carboxy-4-methylthiazol-5(2H)-ylidene]ethyl phosphate <=> 2-(2-Carboxy-4-methylthiazol-5-yl)ethyl phosphate. Reaction R09977. No gene is listed for this step.
Step 6: New starting compound: Aminoimidazole ribotide <=> 4-Amino-2-methyl-5-(phosphooxymethyl)pyrimidine. Aminoimidazole ribotide + S-Adenosyl-L-methionine <=> 4-Amino-2-methyl-5-(phosphooxymethyl)pyrimidine + 5'-Deoxyadenosine + L-Methionine + Formate + CO (R03472, EC 4.1.99.17). Catalysed by phosphomethylpyrimidine synthase: SCL_2678.
Step 7: 4-Amino-2-methyl-5-(phosphooxymethyl)pyrimidine <=> 4-Amino-5-hydroxymethyl-2-methylpyrimidine diphosphate. ATP + 4-Amino-2-methyl-5-(phosphooxymethyl)pyrimidine <=> ADP + 4-Amino-5-hydroxymethyl-2-methylpyrimidine diphosphate (R04509, EC 2.7.4.7). Catalysed by hydroxymethylpyrimidine/phosphomethylpyrimidine kinase: SCL_2761.
Step 8: 4-Amino-5-hydroxymethyl-2-methylpyrimidine diphosphate + 2-(2-Carboxy-4-methylthiazol-5-yl)ethyl phosphate <=> Thiamin monophosphate. 4-Amino-5-hydroxymethyl-2-methylpyrimidine diphosphate + 2-(2-Carboxy-4-methylthiazol-5-yl)ethyl phosphate <=> Thiamin monophosphate + Diphosphate + CO2 (R10712, EC 2.5.1.3). Catalysed by thiamine-phosphate pyrophosphorylase: SCL_2767.
Step 9: Thiamin monophosphate <=> Thiamin diphosphate. ATP + Thiamin monophosphate <=> ADP + Thiamin diphosphate (R00617, EC 2.7.4.16). Catalysed by thiamine-monophosphate kinase: SCL_1142.

## Guanine ribonucleotide biosynthesis, IMP => GDP,GTP (module M00050, partly present)
Step 1: IMP <=> Xanthosine 5'-phosphate. IMP + NAD+ + H2O <=> Xanthosine 5'-phosphate + NADH + H+ (R01130, EC 1.1.1.205). Catalysed by IMP dehydrogenase: SCL_1666.
Step 2: Xanthosine 5'-phosphate <=> GMP. ATP + Xanthosine 5'-phosphate + Ammonia <=> AMP + Diphosphate + GMP (R01230, EC 6.3.5.2). Catalysed by GMP synthase (glutamine-hydrolysing): SCL_1665. Alternatively: ATP + Xanthosine 5'-phosphate + L-Glutamine + H2O <=> AMP + Diphosphate + GMP + L-Glutamate (R01231, EC 6.3.5.2). Catalysed by GMP synthase (glutamine-hydrolysing): SCL_1665.
Step 3: GMP <=> GDP. ATP + GMP <=> ADP + GDP (R00332, EC 2.7.4.8). Catalysed by guanylate kinase: SCL_0112.
Step 4: GDP <=> GTP. Reaction R00330. No gene is listed for this step.

## Pyridoxal phosphate biosynthesis, erythrose-4P => pyridoxal-P (module M00124, partly present)
Step 1: D-Erythrose 4-phosphate <=> 4-Phospho-D-erythronate. Reaction R01825. No gene is listed for this step.
Step 2: 4-Phospho-D-erythronate <=> 2-Oxo-3-hydroxy-4-phosphobutanoate. Reaction R04210. No gene is listed for this step.
Step 3: 2-Oxo-3-hydroxy-4-phosphobutanoate <=> O-Phospho-4-hydroxy-L-threonine. O-Phospho-4-hydroxy-L-threonine + 2-Oxoglutarate <=> 2-Oxo-3-hydroxy-4-phosphobutanoate + L-Glutamate (R05085, EC 2.6.1.52). Catalysed by phosphoserine aminotransferase: SCL_1177.
Step 4: O-Phospho-4-hydroxy-L-threonine <=> 2-Amino-3-oxo-4-phosphonooxybutyrate. O-Phospho-4-hydroxy-L-threonine + NAD+ <=> 2-Amino-3-oxo-4-phosphonooxybutyrate + NADH + H+ (R05681, EC 1.1.1.262). Catalysed by 4-hydroxythreonine-4-phosphate dehydrogenase: SCL_2535.
Step 5: 2-Amino-3-oxo-4-phosphonooxybutyrate <=> 3-Amino-2-oxopropyl phosphate. 2-Amino-3-oxo-4-phosphonooxybutyrate <=> 3-Amino-2-oxopropyl phosphate + CO2 (R07406, EC 1.1.1.262). Catalysed by 4-hydroxythreonine-4-phosphate dehydrogenase: SCL_2535.
Step 6: 3-Amino-2-oxopropyl phosphate <=> Pyridoxine phosphate. 3-Amino-2-oxopropyl phosphate + 1-Deoxy-D-xylulose 5-phosphate <=> Pyridoxine phosphate + Orthophosphate + 2 H2O (R05838, EC 2.6.99.2). Catalysed by pyridoxine 5-phosphate synthase: SCL_1520.
Step 7: Pyridoxine phosphate <=> Pyridoxal phosphate. Reaction R00278. No gene is listed for this step.

## Pyrimidine deoxyribonucleotide biosynthesis, UDP => dTTP (module M00938, partly present)
Step 1: UDP <=> dUDP. dUDP + Thioredoxin disulfide + H2O <=> Thioredoxin + UDP (R02018, EC 1.17.4.1). Catalysed by ribonucleoside-diphosphate reductase alpha chain: SCL_0751, SCL_2529.
Step 2: dUDP <=> dUTP. Reaction R02331. No gene is listed for this step.
Step 3: dUTP <=> dUMP. dUTP + H2O <=> dUMP + Diphosphate (R02100, EC 3.6.1.23). Catalysed by dUTP diphosphatase: SCL_0475.
Step 4: dUMP <=> dTMP. dUMP + 5,10-Methylenetetrahydrofolate <=> Dihydrofolate + dTMP (R02101, EC 2.1.1.45). Catalysed by thymidylate synthase: SCL_1884.
Step 5: dTMP <=> dTDP. ATP + dTMP <=> ADP + dTDP (R02094, EC 2.7.4.9). Catalysed by dTMP kinase: SCL_1376.
Step 6: dTDP <=> dTTP. Reaction R02093. No gene is listed for this step.

## Adenine ribonucleotide degradation, AMP => Urate (module M00958, partly present)
Step 1: AMP <=> IMP. Reaction R00181. No gene is listed for this step.
Step 2: IMP <=> Inosine. IMP + H2O <=> Inosine + Orthophosphate (R01126, EC 3.1.3.5, 3.1.3.-). Catalysed by 5'/3'-nucleotidase: SCL_1493; GMP/IMP 5'-nucleotidase: SCL_2593.
Step 3: From the substrate of step 1: AMP <=> Adenosine. AMP + H2O <=> Adenosine + Orthophosphate (R00183, EC 3.1.3.5). Catalysed by 5'/3'-nucleotidase: SCL_1493.
Step 4: Adenosine <=> Inosine. Adenosine + H2O <=> Inosine + Ammonia (R01560, EC 3.5.4.4). Catalysed by purine-nucleoside/S-methyl-5'-thioadenosine phosphorylase / adenosine deaminase: SCL_1949.
Step 5: Inosine <=> Hypoxanthine. Inosine + Orthophosphate <=> Hypoxanthine + alpha-D-Ribose 1-phosphate (R01863, EC 2.4.2.1). Catalysed by purine-nucleoside/S-methyl-5'-thioadenosine phosphorylase / adenosine deaminase: SCL_1949; purine/pyrimidine-nucleoside phosphorylase: SCL_0806.
Step 6: Hypoxanthine <=> Xanthine. Reaction R01768 or R01769. No gene is listed for this step.
Step 7: Xanthine <=> Urate. Reaction R02103 or R02107. No gene is listed for this step.

## CDP-Abe biosynthesis, Glc-1P => CDP-Abe (module M01030, partly present)
Step 1: D-Glucose 1-phosphate <=> CDP-glucose. CTP + D-Glucose 1-phosphate <=> Diphosphate + CDP-glucose (R00956, EC 2.7.7.33). Catalysed by glucose-1-phosphate cytidylyltransferase: SCL_1723.
Step 2: CDP-glucose <=> CDP-4-dehydro-6-deoxy-D-glucose. CDP-glucose <=> CDP-4-dehydro-6-deoxy-D-glucose + H2O (R02426, EC 4.2.1.45). Catalysed by CDP-glucose 4,6-dehydratase: SCL_1720.
Step 3: CDP-4-dehydro-6-deoxy-D-glucose <=> CDP-4-dehydro-3,6-dideoxy-D-glucose. CDP-4-dehydro-3,6-dideoxy-D-glucose + NAD+ + H2O <=> CDP-4-dehydro-6-deoxy-D-glucose + NADH + H+ (R03391, EC 1.17.1.1). Catalysed by CDP-4-dehydro-6-deoxyglucose reductase, E3: SCL_0636, SCL_0684. Alternatively: CDP-4-dehydro-3,6-dideoxy-D-glucose + NADP+ + H2O <=> CDP-4-dehydro-6-deoxy-D-glucose + NADPH + H+ (R03392, EC 1.17.1.1). Catalysed by CDP-4-dehydro-6-deoxyglucose reductase, E3: SCL_0636, SCL_0684.
Step 4: CDP-4-dehydro-3,6-dideoxy-D-glucose <=> CDP-abequose. Reaction R08711. No gene is listed for this step.

## Tyrosine biosynthesis, chorismate => HPP => tyrosine (module M00025, partly present)
Step 1: Chorismate <=> Prephenate (R01715, EC 5.4.99.5). Catalysed by chorismate mutase / prephenate dehydratase: SCL_1179.
Step 2: Prephenate <=> 3-(4-Hydroxyphenyl)pyruvate. Prephenate + NAD+ <=> 3-(4-Hydroxyphenyl)pyruvate + CO2 + NADH + H+ (R01728, EC 1.3.1.12). Catalysed by prephenate dehydrogenase: SCL_1181.
Step 3: 3-(4-Hydroxyphenyl)pyruvate <=> L-Tyrosine. L-Tyrosine + 2-Oxoglutarate <=> 3-(4-Hydroxyphenyl)pyruvate + L-Glutamate (R00734, EC 2.6.1.1, 2.6.1.9). Catalysed by aspartate aminotransferase: SCL_1506; histidinol-phosphate aminotransferase: SCL_1180, SCL_2184.

## Methionine degradation (module M00035, partly present)
Step 1: L-Methionine <=> S-Adenosyl-L-methionine. Reaction R00177 (SCL_0011), as in step 1 of module M00034.
Step 2: S-Adenosyl-L-methionine <=> S-Adenosyl-L-homocysteine. S-Adenosyl-L-methionine + DNA cytosine <=> S-Adenosyl-L-homocysteine + 5-Methylcytosine in DNA (R04858, EC 2.1.1.37). Catalysed by DNA (cytosine-5)-methyltransferase 1: SCL_0261, SCL_2494.
Step 3: S-Adenosyl-L-homocysteine <=> L-Homocysteine. S-Adenosyl-L-homocysteine + H2O <=> Adenosine + L-Homocysteine (R00192, EC 3.13.2.1). Catalysed by adenosylhomocysteinase: SCL_0010.
Step 4: L-Serine + L-Homocysteine <=> L-Cystathionine. Reaction R01290. No gene is listed for this step.

## Adenine ribonucleotide biosynthesis, IMP => ADP,ATP (module M00049, partly present)
Step 1: IMP <=> N6-(1,2-Dicarboxyethyl)-AMP. GTP + IMP + L-Aspartate <=> GDP + Orthophosphate + N6-(1,2-Dicarboxyethyl)-AMP (R01135, EC 6.3.4.4). Catalysed by adenylosuccinate synthase: SCL_1306.
Step 2: N6-(1,2-Dicarboxyethyl)-AMP <=> AMP. N6-(1,2-Dicarboxyethyl)-AMP <=> Fumarate + AMP (R01083, EC 4.3.2.2). Catalysed by adenylosuccinate lyase: SCL_1975.
Step 3: AMP <=> ADP. ATP + AMP <=> 2 ADP (R00127, EC 2.7.4.3). Catalysed by adenylate kinase: SCL_0321, SCL_0535.
Step 4: ADP <=> ATP. Reaction R00331. No gene is listed for this step.

## Pyrimidine ribonucleotide biosynthesis, UMP => UDP/UTP,CDP/CTP (module M00052, partly present)
Step 1: UMP <=> UDP. ATP + UMP <=> ADP + UDP (R00158, EC 2.7.4.22). Catalysed by uridylate kinase: SCL_1636.
Step 2: UDP <=> UTP. Reaction R00156. No gene is listed for this step.
Step 3: UTP <=> CTP. ATP + UTP + Ammonia <=> ADP + Orthophosphate + CTP (R00571, EC 6.3.4.2). Catalysed by CTP synthase: SCL_1549. Alternatively: ATP + UTP + L-Glutamine + H2O <=> ADP + Orthophosphate + CTP + L-Glutamate (R00573, EC 6.3.4.2). Catalysed by CTP synthase: SCL_1549.
Step 4: CTP <=> CDP. Reaction R00570. No gene is listed for this step.

## C1-unit interconversion, prokaryotes (module M00140, partly present)
Step 1: Tetrahydrofolate <=> 5,10-Methylenetetrahydrofolate. Reaction R00945 (SCL_1133), as in step 1 of module M00346.
Step 2: 5,10-Methylenetetrahydrofolate <=> 5,10-Methenyltetrahydrofolate. 5,10-Methylenetetrahydrofolate + NADP+ <=> 5,10-Methenyltetrahydrofolate + NADPH (R01220, EC 1.5.1.5). Catalysed by methylenetetrahydrofolate dehydrogenase (NADP+) / methenyltetrahydrofolate cyclohydrolase: SCL_1880.
Step 3: 5,10-Methenyltetrahydrofolate <=> 10-Formyltetrahydrofolate. 5,10-Methenyltetrahydrofolate + H2O <=> 10-Formyltetrahydrofolate + H+ (R01655, EC 3.5.4.9). Catalysed by methylenetetrahydrofolate dehydrogenase (NADP+) / methenyltetrahydrofolate cyclohydrolase: SCL_1880.
Step 4: 10-Formyltetrahydrofolate <=> Tetrahydrofolate. Reaction R00943. No gene is listed for this step.

## Isoleucine biosynthesis, pyruvate => 2-oxobutanoate (module M00535, partly present)
Step 1: Pyruvate <=> (R)-2-Methylmalate. Reaction R07399. No gene is listed for this step.
Step 2: (R)-2-Methylmalate <=> 2-Methylmaleate. (R)-2-Methylmalate <=> 2-Methylmaleate + H2O (R03896, EC 4.2.1.35). Catalysed by 3-isopropylmalate/(R)-2-methylmalate dehydratase large subunit: SCL_1891; 3-isopropylmalate/(R)-2-methylmalate dehydratase small subunit: SCL_1890.
Step 3: 2-Methylmaleate <=> D-erythro-3-Methylmalate. 2-Methylmaleate + H2O <=> D-erythro-3-Methylmalate (R03898, EC 4.2.1.35). Catalysed by 3-isopropylmalate/(R)-2-methylmalate dehydratase large subunit: SCL_1891; 3-isopropylmalate/(R)-2-methylmalate dehydratase small subunit: SCL_1890.
Step 4: D-erythro-3-Methylmalate <=> 2-Oxobutanoate. 2-Oxobutanoate + CO2 + NADH + H+ <=> D-erythro-3-Methylmalate + NAD+ (R00994, EC 1.1.1.85). Catalysed by 3-isopropylmalate dehydrogenase: SCL_1889.

## Und-P-alpha-L-Ara4N biosynthesis, UDP-Glc => UDP-L-Ara4FN => Und-P-alpha-L-Ara4N (module M00761, partly present)
Step 1: UDP-glucose <=> UDP-glucuronate. Reaction R00286 (SCL_1231), as in step 1 of module M00999.
Step 2: UDP-glucuronate <=> UDP-L-Ara4O. Reaction R07658. No gene is listed for this step.
Step 3: UDP-L-Ara4O <=> UDP-L-Ara4N. Reaction R07659. No gene is listed for this step.
Step 4: UDP-L-Ara4N <=> UDP-L-Ara4FN. Reaction R07660. No gene is listed for this step.
Step 5: UDP-L-Ara4FN <=> Undecaprenyl phosphate alpha-L-Ara4FN. UDP-L-Ara4FN + di-trans,poly-cis-Undecaprenyl phosphate <=> Undecaprenyl phosphate alpha-L-Ara4FN + UDP (R07661, EC 2.4.2.53). Catalysed by undecaprenyl-phosphate 4-deoxy-4-formamido-L-arabinose transferase: SCL_0153.
Step 6: Undecaprenyl phosphate alpha-L-Ara4FN <=> Undecaprenyl phosphate alpha-L-Ara4N. Undecaprenyl phosphate alpha-L-Ara4FN + H2O <=> Undecaprenyl phosphate alpha-L-Ara4N + Formate (R07662, EC 3.5.1.-). Catalysed by undecaprenyl phosphate-alpha-L-ara4FN deformylase: SCL_0156.

## Thiamine salvage pathway, HMP/HET => TMP (module M00899, partly present)
Step 1: 5-(2-Hydroxyethyl)-4-methylthiazole <=> 4-Methyl-5-(2-phosphooxyethyl)thiazole. Reaction R04448. No gene is listed for this step.
Step 2: New starting compound: 4-Amino-5-hydroxymethyl-2-methylpyrimidine <=> 4-Amino-2-methyl-5-(phosphooxymethyl)pyrimidine. ATP + 4-Amino-5-hydroxymethyl-2-methylpyrimidine <=> ADP + 4-Amino-2-methyl-5-(phosphooxymethyl)pyrimidine (R03471, EC 2.7.1.49). Catalysed by hydroxymethylpyrimidine/phosphomethylpyrimidine kinase: SCL_2761.
Step 3: 4-Amino-2-methyl-5-(phosphooxymethyl)pyrimidine <=> 4-Amino-5-hydroxymethyl-2-methylpyrimidine diphosphate. Reaction R04509 (SCL_2761), as in step 7 of module M00127.
Step 4: 4-Amino-5-hydroxymethyl-2-methylpyrimidine diphosphate + 4-Methyl-5-(2-phosphooxyethyl)thiazole <=> Thiamin monophosphate. 4-Amino-5-hydroxymethyl-2-methylpyrimidine diphosphate + 4-Methyl-5-(2-phosphooxyethyl)thiazole <=> Diphosphate + Thiamin monophosphate (R03223, EC 2.5.1.3). Catalysed by thiamine-phosphate pyrophosphorylase: SCL_2767.

## Serine biosynthesis, glycerate-3P => serine (module M00020, partly present)
Step 1: 3-Phospho-D-glycerate <=> 3-Phosphonooxypyruvate. 3-Phospho-D-glycerate + NAD+ <=> 3-Phosphonooxypyruvate + NADH + H+ (R01513, EC 1.1.1.95). Catalysed by D-3-phosphoglycerate dehydrogenase / 2-oxoglutarate reductase: SCL_1178.
Step 2: 3-Phosphonooxypyruvate <=> O-Phospho-L-serine. O-Phospho-L-serine + 2-Oxoglutarate <=> 3-Phosphonooxypyruvate + L-Glutamate (R04173, EC 2.6.1.52). Catalysed by phosphoserine aminotransferase: SCL_1177.
Step 3: O-Phospho-L-serine <=> L-Serine. Reaction R00582. No gene is listed for this step.

## C10-C20 isoprenoid biosynthesis, bacteria (module M00364, partly present)
Step 1: Dimethylallyl diphosphate + Isopentenyl diphosphate <=> Geranyl diphosphate. Dimethylallyl diphosphate + Isopentenyl diphosphate <=> Diphosphate + Geranyl diphosphate (R01658, EC 2.5.1.1). Catalysed by farnesyl diphosphate synthase: SCL_2118.
Step 2: Geranyl diphosphate + Isopentenyl diphosphate <=> trans,trans-Farnesyl diphosphate. Geranyl diphosphate + Isopentenyl diphosphate <=> Diphosphate + trans,trans-Farnesyl diphosphate (R02003, EC 2.5.1.10). Catalysed by farnesyl diphosphate synthase: SCL_2118.
Step 3: trans,trans-Farnesyl diphosphate + Isopentenyl diphosphate <=> Geranylgeranyl diphosphate. Reaction R02061. No gene is listed for this step.

## Galactose degradation, Leloir pathway, galactose => alpha-D-glucose-1P (module M00632, partly present)
Step 1: D-Galactose <=> alpha-D-Galactose. Reaction R10619. No gene is listed for this step.
Step 2: alpha-D-Galactose <=> alpha-D-Galactose 1-phosphate. Reaction R01092. No gene is listed for this step.
Step 3: alpha-D-Galactose 1-phosphate + UDP-glucose <=> UDP-alpha-D-galactose + D-Glucose 1-phosphate. UDP-glucose + alpha-D-Galactose 1-phosphate <=> D-Glucose 1-phosphate + UDP-alpha-D-galactose (R00955, EC 2.7.7.12). Catalysed by UDPglucose--hexose-1-phosphate uridylyltransferase: SCL_0766.
Step 4: UDP-alpha-D-galactose <=> UDP-glucose. UDP-glucose <=> UDP-alpha-D-galactose (R00291, EC 5.1.3.2). Catalysed by UDP-glucose 4-epimerase: SCL_1206.

## Glycogen degradation, glycogen => glucose-6P (module M00855, partly present)
Step 1: Starch <=> D-Glucose 1-phosphate. Starch + Orthophosphate <=> Amylose + D-Glucose 1-phosphate (R02111, EC 2.4.1.1). Catalysed by glycogen phosphorylase: SCL_0990, SCL_1111; 4-alpha-glucanotransferase: SCL_1108.
Step 2: D-Glucose 1-phosphate <=> D-Glucose 6-phosphate (R08639, EC 5.4.2.2). Catalysed by phosphoglucomutase: SCL_0991; phosphomannomutase / phosphoglucomutase: SCL_0473.

## Guanine ribonucleotide degradation, GMP => Urate (module M00959, partly present)
Step 1: GMP <=> Guanosine. GMP + H2O <=> Guanosine + Orthophosphate (R01227, EC 3.1.3.5, 3.1.3.-). Catalysed by 5'/3'-nucleotidase: SCL_1493; GMP/IMP 5'-nucleotidase: SCL_2593.
Step 2: Guanosine <=> Guanine. Guanosine + Orthophosphate <=> Guanine + alpha-D-Ribose 1-phosphate (R02147, EC 2.4.2.1). Catalysed by purine-nucleoside/S-methyl-5'-thioadenosine phosphorylase / adenosine deaminase: SCL_1949; purine/pyrimidine-nucleoside phosphorylase: SCL_0806.
Step 3: Guanine <=> Xanthine. Reaction R01676. No gene is listed for this step.
Step 4: Xanthine <=> Urate. Reaction R02103 or R02107. No gene is listed for this step.

## GDP-DDmanHep biosynthesis, sedoheptulose-7P => GDP-DDmanHep (module M01028, partly present)
Step 1: Sedoheptulose 7-phosphate <=> D-glycero-alpha-D-manno-Heptose 7-phosphate (R09769, EC 5.3.1.28). Catalysed by D-sedoheptulose 7-phosphate isomerase: SCL_0512.
Step 2: D-glycero-alpha-D-manno-Heptose 7-phosphate <=> D-glycero-alpha-D-manno-Heptose 1,7-bisphosphate. Reaction R09770. No gene is listed for this step.
Step 3: D-glycero-alpha-D-manno-Heptose 1,7-bisphosphate <=> D-glycero-alpha-D-manno-Heptose 1-phosphate. D-glycero-alpha-D-manno-Heptose 1,7-bisphosphate + H2O <=> D-glycero-alpha-D-manno-Heptose 1-phosphate + Orthophosphate (R09771, EC 3.1.3.83). Catalysed by D-glycero-D-manno-heptose 1,7-bisphosphate phosphatase: SCL_2539.
Step 4: D-glycero-alpha-D-manno-Heptose 1-phosphate <=> GDP-D-glycero-alpha-D-manno-heptose. Reaction R09772. No gene is listed for this step.

## UDP-GalNAcA biosynthesis, UDP-GlcNAc => UDP-GalNAcA (module M01036, partly present)
Step 1: UDP-N-acetyl-alpha-D-glucosamine <=> UDP-N-acetyl-2-amino-2-deoxy-D-glucuronate. UDP-N-acetyl-alpha-D-glucosamine + 2 NAD+ + H2O <=> UDP-N-acetyl-2-amino-2-deoxy-D-glucuronate + 2 NADH + 2 H+ (R00421, EC 1.1.1.136). Catalysed by UDP-N-acetyl-D-glucosamine/UDP-N-acetyl-D-galactosamine dehydrogenase: SCL_1191.
Step 2: UDP-N-acetyl-2-amino-2-deoxy-D-glucuronate <=> UDP-N-acetyl-D-galactosaminuronic acid. Reaction R08706. No gene is listed for this step.
Step 3: From the substrate of step 1: UDP-N-acetyl-alpha-D-glucosamine <=> UDP-N-acetyl-D-galactosamine. Reaction R00418. No gene is listed for this step.
Step 4: UDP-N-acetyl-D-galactosamine <=> UDP-N-acetyl-D-galactosaminuronic acid. UDP-N-acetyl-D-galactosamine + 2 NAD+ + H2O <=> UDP-N-acetyl-D-galactosaminuronic acid + 2 NADH + 2 H+ (R06894, EC 1.1.1.-). Catalysed by UDP-N-acetyl-D-glucosamine/UDP-N-acetyl-D-galactosamine dehydrogenase: SCL_1191.

## UDP-QuiNAc biosynthesis, UDP-GlcNAc => UDP-QuiNAc (module M01009, partly present)
Step 1: UDP-N-acetyl-alpha-D-glucosamine <=> UDP-2-acetamido-4-dehydro-2,6-dideoxyglucose. Reaction R10266. No gene is listed for this step.
Step 2: UDP-2-acetamido-4-dehydro-2,6-dideoxyglucose <=> UDP-2-acetamido-2,6-dideoxy-alpha-D-glucose. UDP-2-acetamido-4-dehydro-2,6-dideoxyglucose + NADPH + H+ <=> UDP-2-acetamido-2,6-dideoxy-alpha-D-glucose + NADP+ (R12556, EC 1.1.1.426). Catalysed by UDP-N-acetyl-alpha-D-quinovosamine dehydrogenase: SCL_1228. Alternatively: UDP-2-acetamido-4-dehydro-2,6-dideoxyglucose + NADH + H+ <=> UDP-2-acetamido-2,6-dideoxy-alpha-D-glucose + NAD+ (R12760, EC 1.1.1.426). Catalysed by UDP-N-acetyl-alpha-D-quinovosamine dehydrogenase: SCL_1228.

## Further reactions
3-Hydroxypropionyl-CoA <=> Propenoyl-CoA. 3-Hydroxypropionyl-CoA <=> Propenoyl-CoA + H2O (R03045, EC 4.2.1.17). Catalysed by 3-hydroxyacyl-CoA dehydrogenase / enoyl-CoA hydratase / 3-hydroxybutyryl-CoA epimerase: SCL_2756.
Catechol <=> 2-Hydroxymuconate semialdehyde. Catechol + Oxygen <=> 2-Hydroxymuconate semialdehyde (R00816, EC 1.13.11.2). Catalysed by catechol 2,3-dioxygenase: SCL_0224.
4-Methylcatechol <=> 2-Hydroxy-5-methyl-cis,cis-muconic semialdehyde. 4-Methylcatechol + Oxygen <=> 2-Hydroxy-5-methyl-cis,cis-muconic semialdehyde (R05295, EC 1.13.11.2). Catalysed by catechol 2,3-dioxygenase: SCL_0224.
2-Oxoglutarate <=> L-Glutamate. L-Glutamate + NADP+ + H2O <=> 2-Oxoglutarate + Ammonia + NADPH + H+ (R00248, EC 1.4.1.13). Catalysed by glutamate synthase (NADPH) small chain: SCL_0067.
Cobyrinate <=> Cob(II)yrinate a,c diamide. Cobyrinate + 2 L-Glutamine + 2 ATP + 2 H2O <=> Cob(II)yrinate a,c diamide + 2 L-Glutamate + 2 ADP + 2 Orthophosphate (R05815, EC 6.3.5.11). Catalysed by cobyrinic acid a,c-diamide synthase: SCL_1262.
(5S,6S)-6-Amino-5-hydroxycyclohexa-1,3-diene-1-carboxylate <=> (1R,6S)-6-Amino-5-oxocyclohex-2-ene-1-carboxylate (R09707, EC 5.3.3.17). Catalysed by trans-2,3-dihydro-3-hydroxyanthranilate isomerase: SCL_2766.
5-Oxopentanoate <=> Glutarate. 5-Oxopentanoate + NAD+ + H2O <=> Glutarate + NADH + H+ (R02401, EC 1.2.1.20). Catalysed by succinate-semialdehyde dehydrogenase / glutarate-semialdehyde dehydrogenase: SCL_0159.
Hydrogenobyrinate <=> Hydrogenobyrinate a,c diamide. Hydrogenobyrinate + 2 L-Glutamine + 2 ATP + 2 H2O <=> Hydrogenobyrinate a,c diamide + 2 Orthophosphate + 2 L-Glutamate + 2 ADP (R05224, EC 6.3.5.9). Catalysed by cobyrinic acid a,c-diamide synthase: SCL_1262.
D-Ribulose 1,5-bisphosphate <=> 2-Phosphoglycolate + 3-Phospho-D-glycerate. D-Ribulose 1,5-bisphosphate + Oxygen <=> 3-Phospho-D-glycerate + 2-Phosphoglycolate (R03140, EC 4.1.1.39). Catalysed by ribulose-bisphosphate carboxylase large chain: SCL_2417, SCL_2425; ribulose-bisphosphate carboxylase small chain: SCL_2416, SCL_2424.
2-Phosphoglycolate <=> Glycolate. 2-Phosphoglycolate + H2O <=> Glycolate + Orthophosphate (R01334, EC 3.1.3.18). Catalysed by phosphoglycolate phosphatase: SCL_1359, SCL_2363.
Glycolate + Oxygen <=> Glyoxylate + Hydrogen peroxide (R00475, EC 1.1.3.15). Catalysed by glycolate dehydrogenase FAD-linked subunit: SCL_0838; glycolate dehydrogenase FAD-binding subunit: SCL_0837; glycolate dehydrogenase iron-sulfur subunit: SCL_0429, SCL_2354.
Glyoxylate + L-Glutamate <=> 2-Oxoglutarate + Glycine. Glycine + 2-Oxoglutarate <=> Glyoxylate + L-Glutamate (R00372, EC 2.6.1.44). Catalysed by alanine-glyoxylate transaminase / serine-glyoxylate transaminase / serine-pyruvate transaminase: SCL_0424.
Glyoxylate <=> Glycine. L-Alanine + Glyoxylate <=> Pyruvate + Glycine (R00369, EC 2.6.1.44). Catalysed by alanine-glyoxylate transaminase / serine-glyoxylate transaminase / serine-pyruvate transaminase: SCL_0424.
Hydroxypyruvate <=> D-Glycerate. D-Glycerate + NADP+ <=> Hydroxypyruvate + NADPH + H+ (R01392, EC 1.1.1.79, 1.1.1.81). Catalysed by glyoxylate/hydroxypyruvate/2-ketogluconate reductase: SCL_2327.
Uridine <=> alpha-D-Ribose 1-phosphate. Uridine + Orthophosphate <=> Uracil + alpha-D-Ribose 1-phosphate (R01876, EC 2.4.2.2). Catalysed by purine/pyrimidine-nucleoside phosphorylase: SCL_0806.
1,4-Dihydroxy-2-naphthoate + all-trans-Polyprenyl diphosphate <=> Demethylmenaquinol. all-trans-Polyprenyl diphosphate + 1,4-Dihydroxy-2-naphthoate <=> Demethylmenaquinol + Diphosphate + CO2 (R10757, EC 2.5.1.74). Catalysed by 1,4-dihydroxy-2-naphthoate polyprenyltransferase: SCL_2652.
Demethylmenaquinol <=> Menaquinol. Demethylmenaquinol + S-Adenosyl-L-methionine <=> Menaquinol + S-Adenosyl-L-homocysteine (R09736, EC 2.1.1.163). Catalysed by demethylmenaquinone methyltransferase / 2-methoxy-6-polyprenyl-1,4-benzoquinol methylase: SCL_0359.
Cob(II)yrinate a,c diamide <=> Adenosyl cobyrinate a,c diamide. 2 ATP + 2 Cob(II)yrinate a,c diamide + [Reduced NADPH---hemoprotein reductase] <=> 2 Triphosphate + 2 Adenosyl cobyrinate a,c diamide + [Oxidized NADPH---hemoprotein reductase] (R12184, EC 2.5.1.17). Catalysed by cob(I)alamin adenosyltransferase: SCL_1005.
Adenosyl cobyrinate hexaamide <=> Adenosyl cobinamide. ATP + Adenosyl cobyrinate hexaamide + (R)-1-Aminopropan-2-ol <=> ADP + Orthophosphate + Adenosyl cobinamide (R07302, EC 6.3.1.10). Catalysed by adenosylcobinamide-phosphate synthase: SCL_1002.
Adenosyl cobyrinate hexaamide <=> Adenosyl cobinamide phosphate. Adenosyl cobyrinate hexaamide + D-1-Aminopropan-2-ol O-phosphate + ATP <=> Adenosyl cobinamide phosphate + ADP + Orthophosphate (R06529, EC 6.3.1.10). Catalysed by adenosylcobinamide-phosphate synthase: SCL_1002.
N1-(5-Phospho-alpha-D-ribosyl)-5,6-dimethylbenzimidazole <=> alpha-Ribazole. N1-(5-Phospho-alpha-D-ribosyl)-5,6-dimethylbenzimidazole + H2O <=> alpha-Ribazole + Orthophosphate (R04594, EC 3.1.3.73). Catalysed by alpha-ribazole phosphatase: SCL_1003.
5-Carboxy-2-pentenoyl-CoA <=> (3S)-3-Hydroxyadipyl-CoA. 5-Carboxy-2-pentenoyl-CoA + H2O <=> (3S)-3-Hydroxyadipyl-CoA (R06942, EC 4.2.1.17). Catalysed by 3-hydroxyacyl-CoA dehydrogenase / enoyl-CoA hydratase / 3-hydroxybutyryl-CoA epimerase: SCL_2756.
(3S)-3-Hydroxyadipyl-CoA <=> 3-Oxoadipyl-CoA. (3S)-3-Hydroxyadipyl-CoA + NAD+ <=> 3-Oxoadipyl-CoA + NADH + H+ (R06941, EC 1.1.1.35). Catalysed by 3-hydroxyacyl-CoA dehydrogenase / enoyl-CoA hydratase / 3-hydroxybutyryl-CoA epimerase: SCL_2756.
Coproporphyrin III <=> Fe-coproporphyrin III. Fe-coproporphyrin III + 2 H+ <=> Coproporphyrin III + Fe2+ (R11329, EC 4.99.1.9). Catalysed by protoporphyrin/coproporphyrin ferrochelatase: SCL_2760.
(Z)-But-2-ene-1,2,3-tricarboxylate <=> (2S,3R)-3-Hydroxybutane-1,2,3-tricarboxylate. (2S,3R)-3-Hydroxybutane-1,2,3-tricarboxylate <=> (Z)-But-2-ene-1,2,3-tricarboxylate + H2O (R04425, EC 4.2.1.99). Catalysed by aconitate hydratase A / 2-methylisocitrate dehydratase: SCL_2316.
ADP <=> dADP. dADP + Thioredoxin disulfide + H2O <=> Thioredoxin + ADP (R02017, EC 1.17.4.1). Catalysed by ribonucleoside-diphosphate reductase alpha chain: SCL_0751, SCL_2529.
GDP <=> dGDP. dGDP + Thioredoxin disulfide + H2O <=> GDP + Thioredoxin (R02019, EC 1.17.4.1). Catalysed by ribonucleoside-diphosphate reductase alpha chain: SCL_0751, SCL_2529.
